A KEGG organism pathway
Organism: Burkholderia thailandensis MSMB59 (Prokaryotes > Bacteria > Betaproteobacteria > Burkholderia)
Projected from a reference pathway through KEGG orthologs, so not all of it need apply to this organism.
Only part of this genome's gene assignments is listed here.

Genes:
rnc (BTHA_1515): ribonuclease III [K03685; EC 3.1.26.3]
BTHA_1457: oligoribonuclease [K13288; EC 3.1.-.-]

Name of this pathway: Ribosome biogenesis in eukaryotes - Burkholderia thailandensis MSMB59
KEGG pathway btv03008
Class: Genetic Information Processing > Translation

Ribosomes are the cellular factories responsible for making proteins. In eukaryotes, ribosome biogenesis involves the production and correct assembly of four rRNAs and about 80 ribosomal proteins. It requires hundreds of factors not present in the mature particle. In the absence of these proteins, ribosome biogenesis is stalled and cell growth is terminated even under optimal growth conditions. The primary pre-rRNA transcript is assembled into the 90S pre-ribosome, which contains both 40S and 60S assembly factors. Within this complex, the pre-rRNA is cleaved. pre-60S ribosomes are subjected to several sequential processing steps in the nucleoplasm involving numerous assembly intermediates before it is exported to the cytoplasm and matured into the 60S ribosomal subunit. The pre-40S ribosome is matured to the small ribosomal subunit in the cytoplasm by cleavage.
